Methionine Metabolism in Escherichia coli str. K-12 substr. MG1655
Subsystem of OAcetModel (HelgeMonsson/MasterThesis), a genome-scale metabolic model of Escherichia coli str. K-12 substr. MG1655. It holds 19 reactions and 20 genes.
The model file names no subsystems; reactions are grouped by the subsystem or pathway that their identifiers have in BiGG, VMH, KEGG or MetaCyc, so a group may be only a fragment of its pathway.

- L-Homoserine + Succinyl-CoA => CoA + O-Succinyl-L-homoserine in the cytosol. Homoserine O-succinyltransferase (EC 2.3.1.46), encoded by metA [b4013].
- L-Cysteine + O-Succinyl-L-homoserine => L-Cystathionine + H+ + Succinate in the cytosol. O-succinylhomoserine lyase (L-cysteine) (EC 2.5.1.48), encoded by metB [b3939].
- L-Cystathionine + H2O => L-Homocysteine + Ammonium + Pyruvate in the cytosol. Cystathionine b-lyase (EC 4.4.1.8), encoded by metC [b3008] or malY [b1622].
- S-Adenosyl-L-methionine + L-Homocysteine => S-Adenosyl-L-homocysteine + H+ + L-Methionine in the cytosol. Homocysteine S-methyltransferase (EC 2.1.1, 2.1.1.10), encoded by mmuM [b0261].
- S-Adenosyl-L-homocysteine + H2O => Adenine + S-Ribosyl-L-homocysteine in the cytosol. S-adenosylhomocysteine nucleosidase (EC 3.2.2.9), encoded by mtn [b0159].
- S-Ribosyl-L-homocysteine => 4,5-dihydroxy-2,3-pentanedione + L-Homocysteine in the cytosol. S-ribosylhomocysteine cleavage enzyme (EC 4.4.1.21), encoded by luxS [b2687].
- ATP + 4,5-dihydroxy-2,3-pentanedione => ADP + (4S)-4-hydroxy-5-phosphonooxypentane-2,3-dione + H+ in the cytosol. Autoinducer-2 kinase, encoded by lsrK [b1511].
- (4S)-4-hydroxy-5-phosphonooxypentane-2,3-dione => 3-hydroxy-5-phosphonooxypentane-2,4-dione in the cytosol. Phospho-AI-2 isomerase, encoded by lsrG [b1518].
- CoA + 3-hydroxy-5-phosphonooxypentane-2,4-dione => Acetyl-CoA + Dihydroxyacetone phosphate in the cytosol. 3-hydroxy-2,4-pentadione 5-phosphate thiolase, encoded by lsrF [b1517].
- Acetyl-CoA + L-Methionine <=> N-Acetylmethionine + CoA + H+ in the cytosol. L-amino acid N-acyltransferase, encoded by mnaT [b1448].
- 4,5-dihydroxy-2,3-pentanedione => (2R,4S)-2-methyl-2,4-dihydroxydihydrofuran-3-one in the cytosol. 4,5-dihydroxy-2,3-pentanedione cyclization (spontaneous), spontaneous (no gene).
- H2O + (2R,4S)-2-methyl-2,4-dihydroxydihydrofuran-3-one => (2R,4S)-2-methyl-2,3,3,4-tetrahydroxytetrahydrofuran in the cytosol. (2R,4S)-2-methyl-2,3,3,4-tetrahydroxytetrahydrofuran synthesis (spontaneous), spontaneous (no gene).
- L-Homocysteine + S-Methyl-L-methionine => H+ + 2 L-Methionine in the cytosol. Homocysteine Methyltransferase (EC 2.1.1.10), encoded by mmuM [b0261].
- ATP + H2O + L-Methionine => S-Adenosyl-L-methionine + Phosphate + Diphosphate in the cytosol. Methionine adenosyltransferase (EC 2.5.1.6), encoded by metK [b2942].
- Hydrogen peroxide + L-Methionine => H2O + L-Methionine Sulfoxide in the cytosol. Methionine oxidation (spontaneous), spontaneous (no gene).
- L-Methionine Sulfoxide + Reduced thioredoxin => H2O + L-Methionine + Oxidized thioredoxin in the cytosol. L-methionine-S-oxide reductase (EC 1.8.4.13, 1.8.4.14), encoded by (trxC [b2582] and msrA [b4219]) or (trxA [b3781] and msrA [b4219]) or (bisC [b3551] and trxC [b2582]) or (bisC [b3551] and trxA [b3781]).
- Hydrogen peroxide + L-Methionine => H2O + L-methionine-R-sulfoxide in the cytosol. Methionine oxidation 2 (spontaneous), spontaneous (no gene).
- L-methionine-R-sulfoxide + Reduced thioredoxin => H2O + L-Methionine + Oxidized thioredoxin in the cytosol. L-methionine-R-sulfoxide reductase (EC 1.8.4.14), encoded by (trxC [b2582] and msrB [b1778]) or (trxA [b3781] and msrB [b1778]) or (msrC [b1832] and trxA [b3781]) or (msrC [b1832] and trxC [b2582]).
- 5-Methyltetrahydrofolate + L-Homocysteine => H+ + L-Methionine + 5,6,7,8-Tetrahydrofolate in the cytosol. Methionine synthase (EC 2.1.1.13), encoded by metH [b4019] or metE [b3829].